Fructose and mannose metabolism in an organism or community that the file does not name
Subsystem of SRR9275499.asm1 (Gibbons-Lab/2021_microbiome_course_data), a genome-scale metabolic model of an organism or community that the file does not name. It holds 6 reactions and 6 genes.
The model file names no subsystems; reactions are grouped by the subsystem or pathway that their identifiers have in BiGG, VMH, KEGG or MetaCyc, so a group may be only a fragment of its pathway.

1. A6PAG
   ATP + D-Galactose → ADP + D-Galactose 6-phosphate + H+  (cytosol)
   Genes: k141_98_266

2. A6PAG2
   ATP + Beta D-Galactose → ADP + D-Galactose 6-phosphate + H+  (cytosol)
   Genes: k141_98_266

3. ABFPT2
   ATP + Beta-D-fructose → ADP + D-Fructose 6-phosphate + H+  (cytosol)

4. D Fructose 1 phosphate D glyceraldehyde 3 phosphate lyase, EC 4.1.2.13
   D-Fructose 1-phosphate ⇌ Dihydroxyacetone phosphate + D-Glyceraldehyde  (cytosol)
   Genes: k141_76_6

5. Mannose 1 phosphate guanylyltransferase, EC 2.7.7.13
   GTP + H+ + D-Mannose 1-phosphate → GDP-D-mannose + Diphosphate  (cytosol)
   Genes: k141_53_4 or k141_66_161

6. D sorbitol dehydrogenase  D fructose producing, EC 1.1.1.14, 1.1.1.15
   NAD+ + D-Sorbitol → D-Fructose + H+ + NADH  (cytosol)
   Genes: k141_87_39 or k141_87_43

Genes: k141_98_266, k141_76_6, k141_53_4, k141_66_161, k141_87_39, k141_87_43